Reactions with no subsystem in Escherichia coli EC1738
Subsystem of AGORA2 Escherichia coli EC1738, a genome-scale metabolic model of Escherichia coli EC1738, version 2.01. It holds 39 reactions and 21 genes.

1. ATP synthase (four protons for one ATP), periplasmatic
   ADP [cytosol] + 4 proton [periplasm] + hydrogenphosphate [cytosol] → ATP [cytosol] + Water [cytosol] + 3 proton [cytosol]

2. cytochrome oxidase bd (ubiquinol-8: 2 protons), periplasmatic
   2 proton [cytosol] + 0.5 O2 [cytosol] + Ubiquinol-8 [cytosol] → Water [cytosol] + 2 proton [periplasm] + Ubiquinone-8 [cytosol]

3. formate dehydrogenase (quinone-8: 2 protons), periplasmatic
   Formate [cytosol] + 3 proton [cytosol] + Ubiquinone-8 [cytosol] → Carbon dioxide [cytosol] + 2 proton [periplasm] + Ubiquinol-8 [cytosol]

4. FMNH2-dependent monooxygenase, EC 1.14.14.5
   Reduced FMN + Isethionic acid + O2 → FMN + glycolaldehyde + Water + proton + Sulfite  (cytosol)
   Genes: WP_000055981.1 or ECEC1738_RS19525

5. FMNH2-dependent monooxygenase (methanesulfonate), EC 1.14.14.34, 1.14.14.5, 1.14.14.
   Reduced FMN + methanesulfonate + O2 → formaldehyde + FMN + Water + proton + Sulfite  (cytosol)
   Genes: WP_000055981.1 or ECEC1738_RS19525

6. FMNH2-dependent monooxygenase (ethanesulfonate)
   ethanesulfonate + Reduced FMN + O2 → Acetaldehyde + FMN + Water + proton + Sulfite  (cytosol)
   Genes: WP_000055981.1 or ECEC1738_RS19525

7. FMNH2-dependent monooxygenase (butanesulfonate), EC 1.14.14.5
   butanesulfonate + Reduced FMN + O2 → Butanal + FMN + Water + proton + Sulfite  (cytosol)
   Genes: ECEC1738_RS19525 or WP_000055981.1

8. FMN-dependent monooxygenase (hexanesulfonate)
   Reduced FMN + hexanesulfonate + O2 → FMN + Water + proton + hexanal + Sulfite  (cytosol)
   Genes: WP_000055981.1 or ECEC1738_RS19525

9. FMNH2-dependent monooxygenase (sulfoacetate)
   Reduced FMN + O2 + sulfoacetate → FMN + glyoxylate + Water + proton + Sulfite  (cytosol)
   Genes: ECEC1738_RS19525 or WP_000055981.1

10. Fe2 NAD oxidoreductase
   2 Fe2+ + proton + Nicotinamide adenine dinucleotide ⇌ 2 Fe3+ + Nicotinamide adenine dinucleotide - reduced  (cytosol)
   Genes: ECEC1738_RS20205

11. bio1
   0.0030965 10-Formyltetrahydrofolate + 0.0030965 2-Demethylmenaquinone 8 + 0.0030965 5-Methyltetrahydrofolate + 0.0030965 acyl carrier protein + 0.025011 Peptidoglycan polymer (n subunits) + 0.0030965 Adenosylcobalamin + 0.42793 L-alanine + 0.0030965 S-Adenosyl-L-methionine + 0.2467 L-arginine + 0.20083 L-asparagine + 0.20083 L-aspartate + 40.1102 ATP + 0.0030965 calcium(2+) + 0.0030965 Chloride + 0.010648 cardiolipin (tetraoctadecanoyl, n-C18:0) + 0.010648 cardiolipin (14-methyl-hexadecanoyl, anteiso-C17) + 0.010648 cardiolipin (15-methyl-hexadecanoyl, iso-C17) + 0.0030965 Coenzyme A + 0.0030965 Co2+ + 0.025011 core oligosaccharide lipid A + 0.084104 CTP + 0.0030965 Cu2+ + 0.076147 L-cysteine + 0.015892 dATP + 0.016149 dCTP + 0.016149 dGTP + DNA replication + 0.02504 dTDP-L-rhamnose + 0.015892 dTTP + 0.0030965 Flavin adenine dinucleotide oxidized + 0.0030965 Fe2+ + 0.0030965 Fe3+ + 0.21909 L-glutamine + 0.21909 L-glutamate + 0.50987 Glycine + 0.0030965 Reduced glutathione + 0.13541 GTP + 35.5403 Water + 0.079264 L-histidine + 0.2418 L-isoleucine + 0.0030965 potassium + 0.02504 KDO(2)-lipid IV(A) with laurate + 0.37539 L-leucine + 0.28544 L-lysine + 0.1278 L-methionine + 0.0030965 magnesium + 0.0030965 Mn2+ + 0.0030965 Menaquinone 8 + 0.0030965 Nicotinamide adenine dinucleotide + 0.0030965 Nicotinamide adenine dinucleotide phosphate + 0.010648 phosphatidylethanolamine (dioctadecanoyl, n-C18:0) + 0.010648 Phosphatidylethanolamine (14-methyl-hexadecanoyl, anteiso-C17) + 0.010648 Phosphatidylethanolamine (15-methyl-hexadecanoyl, iso-C17) + 0.010648 Phosphatidylglycerol (dioctadecanoyl, n-C18:0) + 0.010648 Phosphatidylglycerol (14-methyl-hexadecanoyl, anteiso-C17) + 0.010648 Phosphatidylglycerol (15-methyl-hexadecanoyl, iso-C17) + 0.15452 L-phenylalanine + 0.0030965 Protoheme + 0.18435 L-proline + Protein biosynthesis + 0.0030965 Putrescine + 0.0030965 Pyridoxal 5-phosphate + 0.0030965 Ubiquinone-8 + 0.0030965 Riboflavin + RNA transcription + 0.17946 L-serine + 0.0030965 Siroheme + 0.0030965 sulfate + 0.0030965 Spermidine + 0.0030965 5,6,7,8-Tetrahydrofolate + 0.0030965 Thiamine diphosphate + 0.21107 L-threonine + 0.047202 L-tryptophan + 0.12068 L-tyrosine + 0.025011 Undecaprenyl diphosphate + 0.090832 UTP + 0.35223 L-valine + 0.0030965 Zinc → 0.025011 Peptidoglycan polymer (n-1 subunits) + 40 ADP + 0.0030965 apoprotein + Produced biomass + 0.0030965 Cobinamide + 0.0030965 5,6-Dimethylbenzimidazole + 40 proton + 39.9969 hydrogenphosphate + 0.4846 Diphosphate  (cytosol)

12. flavin reductase (NAD), EC 1.5.1.36, 1.5.1.41
   proton + Nicotinamide adenine dinucleotide - reduced + Riboflavin → Nicotinamide adenine dinucleotide + Reduced riboflavin  (cytosol)
   Genes: ECEC1738_RS21050

13. frdo, EC 1.18.1.2
   Reduced ferredoxin + Nicotinamide adenine dinucleotide phosphate → Oxidized ferredoxin + proton + Nicotinamide adenine dinucleotide phosphate - reduced  (cytosol)
   Genes: WP_001287050.1 or ECEC1738_RS02230 or WP_000796310.1

14. hydrogen:ferredoxin oxidoreductase, EC 1.12.7.2
   Reduced ferredoxin → Oxidized ferredoxin + Hydrogen  (cytosol)

15. hydrogenase (ubiquinone-8: 2 protons), periplasmatic
   Hydrogen [cytosol] + 2 proton [cytosol] + Ubiquinone-8 [cytosol] → 2 proton [periplasm] + Ubiquinol-8 [cytosol]

16. Hydrogenase (menaquinone8: 2 protons), periplasmatic
   Hydrogen [cytosol] + 2 proton [cytosol] + Menaquinone 8 [cytosol] → 2 proton [periplasm] + Menaquinol 8 [cytosol]

17. Cytochrome oxidase, proton pump (Menaquinol), periplasmatic
   4 proton [cytosol] + Menaquinol 8 [cytosol] + 0.5 O2 [cytosol] → Water [cytosol] + 4 proton [periplasm] + Menaquinone 8 [cytosol]

18. NADH dehydrogenase (menaquinone-8 & 0 protons), EC 1.6.5.3
   proton + Menaquinone 8 + Nicotinamide adenine dinucleotide - reduced → Menaquinol 8 + Nicotinamide adenine dinucleotide  (cytosol)
   Genes: ECEC1738_RS17660 or WP_001301763.1

19. cytochrome oxidase bd (menaquinol-8: 2 protons), periplasmatic
   2 proton [cytosol] + Menaquinol 8 [cytosol] + 0.5 O2 [cytosol] → Water [cytosol] + 2 proton [periplasm] + Menaquinone 8 [cytosol]

20. Dimethyl sulfoxide reductase (Menaquinol 8), EC 1.8.5.3
   Dimethyl sulfoxide + Menaquinol 8 → Dimethyl sulfide + Water + Menaquinone 8  (cytosol)
   Genes: (ECEC1738_RS09210 or ECEC1738_RS19720) and (ECEC1738_RS19715 or ECEC1738_RS09215) and (ECEC1738_RS09220 or ECEC1738_RS19710)

21. Dimethyl sulfoxide reductase (Menaquinol), periplasmatic
   Dimethyl sulfoxide [periplasm] + Menaquinol 8 [cytosol] → Dimethyl sulfide [periplasm] + Water [periplasm] + Menaquinone 8 [cytosol]

22. Ammonia-forming cytochrome c nitrite reductase, periplasmic (Menaquinol), periplasmatic
   2 proton [periplasm] + 3 Menaquinol 8 [cytosol] + Nitrite [periplasm] → 2 Water [periplasm] + 3 Menaquinone 8 [cytosol] + Ammonium [periplasm]

23. Nitrate reductase (Menaquinol-8), periplasmatic
   2 proton [cytosol] + Menaquinol 8 [cytosol] + Nitrate [cytosol] → Water [cytosol] + 2 proton [periplasm] + Menaquinone 8 [cytosol] + Nitrite [cytosol]

24. Cytochrome c nitrite reductase, EC 1.7.2.2
   6 Ferricytochrome c + 2 Water + Ammonium ⇌ 6 Ferrocytochrome C + 8 proton + Nitrite  (cytosol)
   Genes: ECEC1738_RS01670

25. Respiratory nitrate reductase, periplasmic (Menaquinol), periplasmatic
   Menaquinol 8 [cytosol] + Nitrate [periplasm] → Water [periplasm] + Menaquinone 8 [cytosol] + Nitrite [periplasm]

26. Ammonia-forming cytochrome c nitrite reductase, periplasmic (Ubiquinol), periplasmatic
   2 proton [periplasm] + Nitrite [periplasm] + 3 Ubiquinol-8 [cytosol] → 2 Water [periplasm] + Ammonium [periplasm] + 3 Ubiquinone-8 [cytosol]

27. Trimethylamine N-oxide reductase (menaquinol 8), EC 1.6.6.9
   proton + Menaquinol 8 + Trimethylamine N-oxide → Water + Menaquinone 8 + trimethylamine  (cytosol)
   Genes: (ECEC1738_RS09220 or ECEC1738_RS19710) and (ECEC1738_RS19715 or ECEC1738_RS09215) and (ECEC1738_RS19720 or ECEC1738_RS09210)

28. Trimethylamine N-oxide reductase menaquinol 8 (extracellular) irreversible, periplasmatic
   proton [periplasm] + Menaquinol 8 [cytosol] + Trimethylamine N-oxide [periplasm] → Water [periplasm] + Menaquinone 8 [cytosol] + trimethylamine [periplasm]

29. Trimethylamine N-oxide reductase demethylmenaquinol 8 (extracellular), periplasmatic
   2-Demethylmenaquinol 8 [cytosol] + proton [periplasm] + Trimethylamine N-oxide [periplasm] ⇌ 2-Demethylmenaquinone 8 [cytosol] + Water [periplasm] + trimethylamine [periplasm]

30. Hydrogenase (Demethylmenaquinone-8: 2 protons), EC 1.12.99.6
   2-Demethylmenaquinone 8 + Hydrogen → 2-Demethylmenaquinol 8  (cytosol)
   Genes: (ECEC1738_RS18790 or ECEC1738_RS06735) and (ECEC1738_RS18795 or ECEC1738_RS06720)

31. Dimethyl sulfoxide reductase (Demethylmenaquinol 8), EC 1.8.5.3
   2-Demethylmenaquinol 8 + Dimethyl sulfoxide → 2-Demethylmenaquinone 8 + Dimethyl sulfide + Water  (cytosol)
   Genes: (ECEC1738_RS19715 or ECEC1738_RS09215) and (ECEC1738_RS09210 or ECEC1738_RS19720) and (ECEC1738_RS19710 or ECEC1738_RS09220)

32. NADH dehydrogenase (demethylmenaquinone-8 & 0 protons), EC 1.6.5.3
   2-Demethylmenaquinone 8 + proton + Nicotinamide adenine dinucleotide - reduced → 2-Demethylmenaquinol 8 + Nicotinamide adenine dinucleotide  (cytosol)
   Genes: WP_001301763.1 or ECEC1738_RS17660

33. Dimethyl sulfoxide reductase (2-demethylmenaquinone), periplasmatic
   2-Demethylmenaquinol 8 [cytosol] + Dimethyl sulfoxide [periplasm] → 2-Demethylmenaquinone 8 [cytosol] + Dimethyl sulfide [periplasm] + Water [periplasm]

34. Trimethylamine N-oxide reductase (demethylmenaquinol 8), EC 1.6.6.9
   2-Demethylmenaquinol 8 + proton + Trimethylamine N-oxide → 2-Demethylmenaquinone 8 + Water + trimethylamine  (cytosol)
   Genes: (ECEC1738_RS09220 or ECEC1738_RS19710) and (ECEC1738_RS19720 or ECEC1738_RS09210) and (ECEC1738_RS19715 or ECEC1738_RS09215)

35. NADH dehydrogenase (ubiquinone-8 ), EC 1.6.5.3
   proton + Nicotinamide adenine dinucleotide - reduced + Ubiquinone-8 → Nicotinamide adenine dinucleotide + Ubiquinol-8  (cytosol)
   Genes: ECEC1738_RS17660 or WP_001301763.1

36. NADH dehydrogenase (ubiquinone-8 & 3.5 protons), periplasmatic
   4.5 proton [cytosol] + Nicotinamide adenine dinucleotide - reduced [cytosol] + Ubiquinone-8 [cytosol] → 3.5 proton [periplasm] + Nicotinamide adenine dinucleotide [cytosol] + Ubiquinol-8 [cytosol]

37. Nitrate reductase (Ubiquinol-8), periplasmatic
   2 proton [cytosol] + Nitrate [cytosol] + Ubiquinol-8 [cytosol] → Water [cytosol] + 2 proton [periplasm] + Nitrite [cytosol] + Ubiquinone-8 [cytosol]

38. Respiratory nitrate reductase, periplasmic (Ubiquinol), periplasmatic
   Nitrate [periplasm] + Ubiquinol-8 [cytosol] → Water [periplasm] + Nitrite [periplasm] + Ubiquinone-8 [cytosol]

39. sn-glycerol 3-phosphate:quinone oxidoreductase
   Glycerol 3-phosphate + Chinone ⇌ Dihydroxyacetone phosphate + Hydroquinone  (cytosol)
   Genes: WP_000448121.1